One subsystem of filtered-Reactions.tbl (DriesClose/Validation-PaRMMoSaHN), a genome-scale metabolic model of an organism or community that the file does not name: 5 reactions and 2 genes.

reaction | equation | compartment | EC | gene rule | PMID
ATP:choline phosphotransferase | ATP + Choline -> H+ + ADP + Phosphocholine | cytosol | 2.7.1.32 | KDHFCO_09380 | -
CDP-choline:1,2-diacyl-sn-glycerol cholinephosphotransferase | CDPcholine + 1,2-Diacyl-sn-glycerol -> H+ + CMP + Lecithin | cytosol | 2.7.8.2, 2.7.8.16 | KDHFCO_10255 | -
CDP-choline:1-alkyl-2-acetylglycerol cholinephosphotransferase | CDPcholine + 1-Alkyl-2-acetyl-sn-glycerol <-> H+ + CMP + 2-Acetyl-1-alkyl-sn-glycero-3-phosphocholine | cytosol | 2.7.8.2, 2.7.8.16 | KDHFCO_10255 | -
CMP-N-trimethyl-2-aminoethylphosphonate:1,2-diacylglycerol cholinephosphotransferase | 1,2-Diacyl-sn-glycerol + CMP-2-trimethylaminoethylphosphonate <-> H+ + CMP + Diacylglyceryl-2-trimethylaminoethylphosphonate | cytosol | 2.7.8.2, 2.7.8.16 | KDHFCO_10255 | -
rxn07266 | CDPcholine + 1-Alkyl-2-acylglycerol <-> H+ + CMP + 1-Radyl-2-acyl-sn-glycero-3-phosphocholine | cytosol | 2.7.8.2, 2.7.8.16 | KDHFCO_10255 | -

Genes: KDHFCO_09380, KDHFCO_10255

Subsystem: phosphatidylcholine biosynthesis I